One subsystem of LPL_AU2 (Devlin-Moyer/macaw), a genome-scale metabolic model of Lactiplantibacillus plantarum WCFS1: 4 reactions and 6 genes.

reaction | equation | compartment | EC | gene rule | PMID
Glucose-1-phosphate thymidylyltransferase | DTTP C10H13N2O14P3 + D-Glucose 1-phosphate + H+ → DTDPglucose + Diphosphate | cytosol | 2.7.7.24 | lp_1186 | -
DTDPglucose 4,6-dehydratase | DTDPglucose → H2O + DTDP-4-dehydro-6-deoxy-D-glucose | cytosol | 4.2.1.46 | (lp_1189) or (lp_3012) or (lp_3098) | -
DTDP-4-dehydrorhamnose 3,5-epimerase | DTDP-4-dehydro-6-deoxy-D-glucose → DTDP-4-dehydro-6-deoxy-L-mannose | cytosol | 5.1.3.13 | lp_1188 | -
DTDP-4-dehydrorhamnose reductase | DTDP-4-dehydro-6-deoxy-L-mannose + H+ + NADPH → NADP+ + DTDP-L-rhamnose | cytosol | 1.1.1.133 | lp_1190 | -

Genes: lp_1186, lp_1188, lp_1190, lp_1189, lp_3012, lp_3098

Subsystem: map00523